Transport in an organism or community that the file does not name
Subsystem of bin18.mdl (vicru93/Community-scale-metabolic-modelling-in-AD), a genome-scale metabolic model of an organism or community that the file does not name. It holds 57 reactions and 90 genes.
The model file names no subsystems; reactions are grouped by the subsystem or pathway that their identifiers have in BiGG, VMH, KEGG or MetaCyc, so a group may be only a fragment of its pathway.

- H2O [cytosol] + ATP [cytosol] + Galactose [extracellular space] → ADP [cytosol] + Phosphate [cytosol] + H+ [cytosol] + Galactose [cytosol]. D-galactose transport via ABC system, encoded by bin18.fa_assembly.RAST.CDS.107_mRNA and bin18.fa_assembly.RAST.CDS.107.
- H2O [cytosol] + ATP [cytosol] + L-methionine R-oxide [extracellular space] → ADP [cytosol] + Phosphate [cytosol] + H+ [cytosol] + L-methionine R-oxide [cytosol]. L-methionine R-oxide transport via ABC system, encoded by bin18.fa_assembly.RAST.CDS.50 and bin18.fa_assembly.RAST.CDS.50_mRNA and bin18.fa_assembly.RAST.CDS.49_mRNA and bin18.fa_assembly.RAST.CDS.49.
- H2O [cytosol] + ATP [cytosol] + Pb [cytosol] → ADP [cytosol] + Phosphate [cytosol] + H+ [cytosol] + Pb [extracellular space]. Lead (Pb+2) ABC transporter, encoded by bin18.fa_assembly.RAST.CDS.1024 and bin18.fa_assembly.RAST.CDS.1619.
- H2O [cytosol] + ATP [cytosol] + L-alanylglycine [extracellular space] → ADP [cytosol] + Phosphate [cytosol] + H+ [cytosol] + L-alanylglycine [cytosol]. oligopeptide-transporting ATPase (EC 3.6.3.23), encoded by bin18.fa_assembly.RAST.CDS.1895_mRNA and bin18.fa_assembly.RAST.CDS.1895.
- H2O [cytosol] + ATP [cytosol] + ala-L-Thr-L [extracellular space] → ADP [cytosol] + Phosphate [cytosol] + H+ [cytosol] + ala-L-Thr-L [cytosol]. Dipeptide transport via ABC system (ala-thr) (EC 3.A.1.5.-), encoded by bin18.fa_assembly.RAST.CDS.1895_mRNA and bin18.fa_assembly.RAST.CDS.1895.
- PPi [cytosol] + H+ [cytosol] → PPi [extracellular space] + H+ [extracellular space]. phosphate ABC transporter permease protein, encoded by bin18.fa_assembly.RAST.CDS.1804_mRNA and bin18.fa_assembly.RAST.CDS.1804.
- H2O [cytosol] + ATP [cytosol] + ala-L-glu-L [extracellular space] → ADP [cytosol] + Phosphate [cytosol] + H+ [cytosol] + ala-L-glu-L [cytosol]. Dipeptide transport via ABC system (ala-glu) (EC 3.A.1.5.-), encoded by bin18.fa_assembly.RAST.CDS.1895_mRNA and bin18.fa_assembly.RAST.CDS.1895.
- H2O [cytosol] + ATP [cytosol] + Cu2+ [extracellular space] → ADP [cytosol] + Phosphate [cytosol] + Cu2+ [cytosol] + H+ [cytosol]. Copper transport via ABC system, encoded by bin18.fa_assembly.RAST.CDS.1024 and bin18.fa_assembly.RAST.CDS.1619.
- H+ [extracellular space] + chromate [cytosol] ⇌ H+ [cytosol] + chromate [extracellular space]. chromate transport out via proton antiport (EC 2.A.51.-.-), encoded by bin18.fa_assembly.RAST.CDS.1401 and bin18.fa_assembly.RAST.CDS.1402 and bin18.fa_assembly.RAST.CDS.1401_mRNA and bin18.fa_assembly.RAST.CDS.1402_mRNA.
- H2O [cytosol] + ATP [cytosol] + Ni2+ [extracellular space] → ADP [cytosol] + Phosphate [cytosol] + H+ [cytosol] + Ni2+ [cytosol]. nickel transport via ABC system (EC 3.6.3.24), encoded by bin18.fa_assembly.RAST.CDS.1709_mRNA and bin18.fa_assembly.RAST.CDS.1709.
- H2O [cytosol] + ATP [cytosol] + Gly-Met [extracellular space] → ADP [cytosol] + Phosphate [cytosol] + H+ [cytosol] + Gly-Met [cytosol]. oligopeptide-transporting ATPase (EC 3.6.3.23), encoded by bin18.fa_assembly.RAST.CDS.1895_mRNA and bin18.fa_assembly.RAST.CDS.1895.
- H2O [cytosol] + ATP [cytosol] + Phosphate [extracellular space] → ADP [cytosol] + 2 Phosphate [cytosol] + H+ [cytosol]. phosphate-transporting ATPase (EC 7.3.2.1, 3.6.3.27), encoded by bin18.fa_assembly.RAST.CDS.514 and bin18.fa_assembly.RAST.CDS.514_mRNA.
- H2O [cytosol] + ATP [cytosol] + L-Methionine [extracellular space] → ADP [cytosol] + Phosphate [cytosol] + L-Methionine [cytosol] + H+ [cytosol]. nonpolar-amino-acid-transporting ATPase (EC 3.6.3.22), encoded by bin18.fa_assembly.RAST.CDS.618 and bin18.fa_assembly.RAST.CDS.49_mRNA and bin18.fa_assembly.RAST.CDS.48 and bin18.fa_assembly.RAST.CDS.617 and bin18.fa_assembly.RAST.CDS.50 and bin18.fa_assembly.RAST.CDS.50_mRNA and bin18.fa_assembly.RAST.CDS.49 and bin18.fa_assembly.RAST.CDS.1348.
- H2O [cytosol] + ATP [cytosol] + Zn2+ [extracellular space] → ADP [cytosol] + Phosphate [cytosol] + Zn2+ [cytosol] + H+ [cytosol]. zinc transport via ABC system (EC 3.A.1.15.-, 7.2.2.s), encoded by bin18.fa_assembly.RAST.CDS.1687 and bin18.fa_assembly.RAST.CDS.1556 and bin18.fa_assembly.RAST.CDS.1557_mRNA and bin18.fa_assembly.RAST.CDS.1557 and bin18.fa_assembly.RAST.CDS.1687_mRNA and bin18.fa_assembly.RAST.CDS.1556_mRNA.
- H2O [cytosol] + ATP [cytosol] + ala-L-asp-L [extracellular space] → ADP [cytosol] + Phosphate [cytosol] + H+ [cytosol] + ala-L-asp-L [cytosol]. oligopeptide-transporting ATPase (EC 3.6.3.23), encoded by bin18.fa_assembly.RAST.CDS.1895_mRNA and bin18.fa_assembly.RAST.CDS.1895.
- H2O [cytosol] + ATP [cytosol] + Gly-Phe [extracellular space] → ADP [cytosol] + Phosphate [cytosol] + H+ [cytosol] + Gly-Phe [cytosol]. Gly-Phe ABC transporters (EC 3.A.1.5.-), encoded by bin18.fa_assembly.RAST.CDS.1895_mRNA and bin18.fa_assembly.RAST.CDS.1895.
- H2O [cytosol] + ATP [cytosol] + D-Methionine [extracellular space] → ADP [cytosol] + Phosphate [cytosol] + H+ [cytosol] + D-Methionine [cytosol]. D-methionine transport via ABC system (EC 7.4.2.j), encoded by bin18.fa_assembly.RAST.CDS.50 and bin18.fa_assembly.RAST.CDS.50_mRNA and bin18.fa_assembly.RAST.CDS.49_mRNA and bin18.fa_assembly.RAST.CDS.49.
- H2O [cytosol] + ATP [cytosol] + Gly-Cys [extracellular space] → ADP [cytosol] + Phosphate [cytosol] + H+ [cytosol] + Gly-Cys [cytosol]. Gly-Cys ABC transporters (EC 3.A.1.5.-), encoded by bin18.fa_assembly.RAST.CDS.1895_mRNA and bin18.fa_assembly.RAST.CDS.742 and bin18.fa_assembly.RAST.CDS.1351 and bin18.fa_assembly.RAST.CDS.1894 and bin18.fa_assembly.RAST.CDS.1350 and bin18.fa_assembly.RAST.CDS.743 and bin18.fa_assembly.RAST.CDS.566 and bin18.fa_assembly.RAST.CDS.1327 and bin18.fa_assembly.RAST.CDS.1895.
- H2O [cytosol] + ATP [cytosol] + Putrescine [extracellular space] → ADP [cytosol] + Phosphate [cytosol] + H+ [cytosol] + Putrescine [cytosol]. putrescine transport via ABC system (EC 3.6.3.31), encoded by bin18.fa_assembly.RAST.CDS.1207_mRNA and bin18.fa_assembly.RAST.CDS.1205 and bin18.fa_assembly.RAST.CDS.1205_mRNA and bin18.fa_assembly.RAST.CDS.1206_mRNA and bin18.fa_assembly.RAST.CDS.1206 and bin18.fa_assembly.RAST.CDS.1207 and bin18.fa_assembly.RAST.CDS.1208 and bin18.fa_assembly.RAST.CDS.1208_mRNA.
- H2O [cytosol] + ATP [cytosol] + Gly-Gln [extracellular space] → ADP [cytosol] + Phosphate [cytosol] + H+ [cytosol] + Gly-Gln [cytosol]. oligopeptide-transporting ATPase (EC 3.6.3.23), encoded by bin18.fa_assembly.RAST.CDS.1895_mRNA and bin18.fa_assembly.RAST.CDS.1895.
- H+ [extracellular space] + Riboflavin [extracellular space] ⇌ H+ [cytosol] + Riboflavin [cytosol]. riboflavin transport in via proton symport, encoded by bin18.fa_assembly.RAST.CDS.699_mRNA and bin18.fa_assembly.RAST.CDS.699.
- H2O [cytosol] + ATP [cytosol] + 2 Citrate [extracellular space] + fe3 [extracellular space] → ADP [cytosol] + Phosphate [cytosol] + H+ [cytosol] + 2 Citrate [cytosol] + fe3 [cytosol]. iron (III) dicitrate transport via ABC system, encoded by bin18.fa_assembly.RAST.CDS.901_mRNA and bin18.fa_assembly.RAST.CDS.901.
- H2O [cytosol] + ATP [cytosol] + Vitamin B12r [extracellular space] → ADP [cytosol] + Phosphate [cytosol] + H+ [cytosol] + Vitamin B12r [cytosol]. ATP phosphohydrolase (vitamin B12-importing) (EC 3.6.3.33), encoded by bin18.fa_assembly.RAST.CDS.608 and bin18.fa_assembly.RAST.CDS.609_mRNA and bin18.fa_assembly.RAST.CDS.609 and bin18.fa_assembly.RAST.CDS.608_mRNA.
- H2O [cytosol] + ATP [cytosol] + Thyminose [extracellular space] → ADP [cytosol] + Phosphate [cytosol] + H+ [cytosol] + Thyminose [cytosol]. monosaccharide-transporting ATPase (EC 3.6.3.17), encoded by bin18.fa_assembly.RAST.CDS.1724_mRNA and bin18.fa_assembly.RAST.CDS.1724.
- H2O [cytosol] + ATP [cytosol] + Gly-Tyr [extracellular space] → ADP [cytosol] + Phosphate [cytosol] + H+ [cytosol] + Gly-Tyr [cytosol]. Gly-Try ABC transporters (EC 3.A.1.5.-), encoded by bin18.fa_assembly.RAST.CDS.1895_mRNA and bin18.fa_assembly.RAST.CDS.1895.
- H2O [cytosol] + ATP [cytosol] + L-Proline [extracellular space] → ADP [cytosol] + Phosphate [cytosol] + H+ [cytosol] + L-Proline [cytosol]. nonpolar-amino-acid-transporting ATPase (EC 3.6.3.22), encoded by bin18.fa_assembly.RAST.CDS.1204.
- H2O [cytosol] + ATP [cytosol] + L-Methionine S-oxide [extracellular space] → ADP [cytosol] + Phosphate [cytosol] + H+ [cytosol] + L-Methionine S-oxide [cytosol]. L-methionine S-oxide transport via ABC system, encoded by bin18.fa_assembly.RAST.CDS.50 and bin18.fa_assembly.RAST.CDS.50_mRNA and bin18.fa_assembly.RAST.CDS.49_mRNA and bin18.fa_assembly.RAST.CDS.49.
- H2O [cytosol] + ATP [cytosol] + Ala-Leu [extracellular space] → ADP [cytosol] + Phosphate [cytosol] + H+ [cytosol] + Ala-Leu [cytosol]. oligopeptide-transporting ATPase (EC 3.6.3.23), encoded by bin18.fa_assembly.RAST.CDS.1895_mRNA and bin18.fa_assembly.RAST.CDS.1895.
- H+ [extracellular space] + Aminoethanol [extracellular space] ⇌ H+ [cytosol] + Aminoethanol [cytosol]. ethanolamine transport in/out via proton symport (EC 2.A.3.5.-), encoded by bin18.fa_assembly.RAST.CDS.247 and bin18.fa_assembly.RAST.CDS.247_mRNA.
- H2O [cytosol] + ATP [cytosol] + gly-asp-L [extracellular space] → ADP [cytosol] + Phosphate [cytosol] + H+ [cytosol] + gly-asp-L [cytosol]. oligopeptide-transporting ATPase (EC 3.6.3.23), encoded by bin18.fa_assembly.RAST.CDS.1895_mRNA and bin18.fa_assembly.RAST.CDS.1895.
- Phosphate [extracellular space] + 3 Na+ [extracellular space] → Phosphate [cytosol] + 3 Na+ [cytosol]. phosphate transport in/out via three Na+ symporter (EC 2.A.58.-.-), encoded by bin18.fa_assembly.RAST.CDS.1493_mRNA and bin18.fa_assembly.RAST.CDS.1493.
- H2O [cytosol] + ATP [cytosol] + gly-pro-L [extracellular space] → ADP [cytosol] + Phosphate [cytosol] + H+ [cytosol] + gly-pro-L [cytosol]. Dipeptide transport via ABC system (gly-pro-L) (EC 3.A.1.5.-), encoded by bin18.fa_assembly.RAST.CDS.1895_mRNA and bin18.fa_assembly.RAST.CDS.1895.
- Sulfate [extracellular space] + H+ [extracellular space] ⇌ Sulfate [cytosol] + H+ [cytosol]. sulfate transport in via proton symport (EC 2.A.53.-.-), encoded by bin18.fa_assembly.RAST.CDS.920 and bin18.fa_assembly.RAST.CDS.920_mRNA.
- H2O [cytosol] + ATP [cytosol] + Gly-Leu [extracellular space] → ADP [cytosol] + Phosphate [cytosol] + H+ [cytosol] + Gly-Leu [cytosol]. Gly-Leu ABC transporters (EC 3.A.1.5.-), encoded by bin18.fa_assembly.RAST.CDS.1895_mRNA and bin18.fa_assembly.RAST.CDS.1895.
- H2O [cytosol] + ATP [cytosol] + L-Isoleucine [extracellular space] → ADP [cytosol] + Phosphate [cytosol] + H+ [cytosol] + L-Isoleucine [cytosol]. nonpolar-amino-acid-transporting ATPase (EC 3.6.3.22), encoded by bin18.fa_assembly.RAST.CDS.1215_mRNA and bin18.fa_assembly.RAST.CDS.1214 and bin18.fa_assembly.RAST.CDS.406_mRNA and bin18.fa_assembly.RAST.CDS.403 and bin18.fa_assembly.RAST.CDS.405 and bin18.fa_assembly.RAST.CDS.402 and bin18.fa_assembly.RAST.CDS.404 and bin18.fa_assembly.RAST.CDS.1215 and bin18.fa_assembly.RAST.CDS.402_mRNA and bin18.fa_assembly.RAST.CDS.406 and bin18.fa_assembly.RAST.CDS.1217 and bin18.fa_assembly.RAST.CDS.405_mRNA and bin18.fa_assembly.RAST.CDS.403_mRNA and bin18.fa_assembly.RAST.CDS.1217_mRNA and bin18.fa_assembly.RAST.CDS.1214_mRNA and bin18.fa_assembly.RAST.CDS.1218_mRNA and bin18.fa_assembly.RAST.CDS.404_mRNA and bin18.fa_assembly.RAST.CDS.1216_mRNA and bin18.fa_assembly.RAST.CDS.1216 and bin18.fa_assembly.RAST.CDS.1218.
- H2O [cytosol] + ATP [cytosol] + BIOT [extracellular space] → ADP [cytosol] + Phosphate [cytosol] + H+ [cytosol] + BIOT [cytosol]. Biotin ABC transporter, encoded by bin18.fa_assembly.RAST.CDS.1601_mRNA and bin18.fa_assembly.RAST.CDS.1601.
- H2O [cytosol] + ATP [cytosol] + Vitamin B12 [extracellular space] → ADP [cytosol] + Phosphate [cytosol] + H+ [cytosol] + Vitamin B12 [cytosol]. Vitamin ABC transport, encoded by bin18.fa_assembly.RAST.CDS.900 and bin18.fa_assembly.RAST.CDS.609 and bin18.fa_assembly.RAST.CDS.608 and bin18.fa_assembly.RAST.CDS.609_mRNA and bin18.fa_assembly.RAST.CDS.1629 and bin18.fa_assembly.RAST.CDS.608_mRNA.
- H2O [cytosol] + ATP [cytosol] + gly-glu-L [extracellular space] → ADP [cytosol] + Phosphate [cytosol] + H+ [cytosol] + gly-glu-L [cytosol]. Dipeptide transport via ABC system (gly-glu), encoded by bin18.fa_assembly.RAST.CDS.1895_mRNA and bin18.fa_assembly.RAST.CDS.1895.
- H2O [cytosol] + ATP [cytosol] + Ala-Gln [extracellular space] → ADP [cytosol] + Phosphate [cytosol] + H+ [cytosol] + Ala-Gln [cytosol]. oligopeptide-transporting ATPase (EC 3.6.3.23), encoded by bin18.fa_assembly.RAST.CDS.1895_mRNA and bin18.fa_assembly.RAST.CDS.1895.
- H+ [extracellular space] + Uracil [extracellular space] ⇌ H+ [cytosol] + Uracil [cytosol]. Uracil permease (EC 2.A.40.-.-), encoded by bin18.fa_assembly.RAST.CDS.746 and bin18.fa_assembly.RAST.CDS.746_mRNA.
- H2O [cytosol] + ATP [cytosol] + met-L-ala-L [extracellular space] → ADP [cytosol] + Phosphate [cytosol] + H+ [cytosol] + met-L-ala-L [cytosol]. Dipeptide transport via ABC system (met-ala) (EC 3.A.1.5.-), encoded by bin18.fa_assembly.RAST.CDS.1895_mRNA and bin18.fa_assembly.RAST.CDS.1895.
- H2O [cytosol] + ATP [cytosol] + gly-asn-L [extracellular space] → ADP [cytosol] + Phosphate [cytosol] + H+ [cytosol] + gly-asn-L [cytosol]. Dipeptide transport via ABC system (gly-asn) (EC 3.A.1.5.-), encoded by bin18.fa_assembly.RAST.CDS.1895_mRNA and bin18.fa_assembly.RAST.CDS.1895.
- H2O [cytosol] + ATP [cytosol] + Ala-His [extracellular space] → ADP [cytosol] + Phosphate [cytosol] + H+ [cytosol] + Ala-His [cytosol]. oligopeptide-transporting ATPase (EC 3.6.3.23), encoded by bin18.fa_assembly.RAST.CDS.1895_mRNA and bin18.fa_assembly.RAST.CDS.1895.
- 0.5 O2 [cytosol] + 4 H+ [cytosol] + 3 Cytochrome c2+ [cytosol] ⇌ H2O [cytosol] + 2 H+ [extracellular space] + 3 Cytochrome c3+ [cytosol]. cytochrome-c oxidase (2 protons translocated), encoded by bin18.fa_assembly.RAST.CDS.1060_mRNA and bin18.fa_assembly.RAST.CDS.1060.
- H+ [extracellular space] + Tetrathionate [extracellular space] ⇌ H+ [cytosol] + Tetrathionate [cytosol]. Tetrathionate transport in via proton symport, no gene assigned.
- Formate [extracellular space] + H+ [extracellular space] ⇌ Formate [cytosol] + H+ [cytosol]. formate transport in via proton symport, no gene assigned.
- H+ [extracellular space] + D-Lactate [extracellular space] ⇌ H+ [cytosol] + D-Lactate [cytosol]. D-lactate transport via proton symport (periplasm), no gene assigned.
- H+ [extracellular space] + 4-Hydroxybenzoate [extracellular space] → 4-Hydroxybenzoate [cytosol] + H+ [cytosol]. 4-Hydroxybenzoate transport via proton symport, no gene assigned.
- CoA [extracellular space] → CoA [cytosol]. CoA transporter, no gene assigned.
- H+ [cytosol] + 5-Methylthio-D-ribose [cytosol] → H+ [extracellular space] + 5-Methylthio-D-ribose [extracellular space]. 5-Methylthio-D-ribose transport in/out via proton symport, no gene assigned.
- H+ [extracellular space] + Citrate [extracellular space] + Co2+ [extracellular space] → H+ [cytosol] + Citrate [cytosol] + Co2+ [cytosol]. citrate transport in via Co complex, no gene assigned.
- H+ [extracellular space] + Nitrate [extracellular space] → H+ [cytosol] + Nitrate [cytosol]. nitrate transport in via proton symport, no gene assigned.
- H+ [extracellular space] + Citrate [extracellular space] + Mg [extracellular space] → H+ [cytosol] + Citrate [cytosol] + Mg [cytosol]. Citrate-Mg2+:H+ symporter, no gene assigned.
- Ca2+ [extracellular space] + H+ [extracellular space] + Citrate [extracellular space] → Ca2+ [cytosol] + H+ [cytosol] + Citrate [cytosol]. citrate-Ca2+:H+ symporter, no gene assigned.
- H+ [extracellular space] + Folate [extracellular space] → H+ [cytosol] + Folate [cytosol]. folate transport via proton simport, no gene assigned.
- H2O [cytosol] + ATP [cytosol] + D-Ribose [extracellular space] → ADP [cytosol] + Phosphate [cytosol] + H+ [cytosol] + D-Ribose [cytosol]. monosaccharide-transporting ATPase (EC 3.6.3.17), encoded by bin18.fa_assembly.RAST.CDS.1724_mRNA and bin18.fa_assembly.RAST.CDS.1724.
- H2O [cytosol] + ATP [cytosol] + D-Ribose [cytosol] → ADP [cytosol] + Phosphate [cytosol] + H+ [cytosol] + D-Ribose [extracellular space]. D-ribose transport out via ABC system (EC 3.A.1.2.-), encoded by bin18.fa_assembly.RAST.CDS.1724_mRNA and bin18.fa_assembly.RAST.CDS.1724.